Pentose and glucuronate interconversions in Microbacterium sp. Leaf347
Subsystem of Microbacterium_sp__Leaf347_SEED_model (roschlec/phdproject), a genome-scale metabolic model of Microbacterium sp. Leaf347. It holds 11 reactions and 16 genes.
The model file names no subsystems; reactions are grouped by the subsystem or pathway that their identifiers have in BiGG, VMH, KEGG or MetaCyc, so a group may be only a fragment of its pathway.

- Xylose ⇌ D-Lyxulose in the cytosol_0. D xylose aldose ketose isomerase (EC 5.3.1.5), encoded by fig|1736347.4.peg.777 or (fig|1736347.4.peg.999 or fig|1736347.4.peg.2667).
- ATP + D-Lyxulose ⇌ ADP + H+ + D-Xylulose5-phosphate in the cytosol_0. ATP:D-xylulose 5-phosphotransferase (EC 2.7.1.17), encoded by fig|1736347.4.peg.778.
- UTP + Glucose-1-phosphate ⇌ PPi + UDP-glucose in the cytosol_0. UTP:alpha-D-glucose-1-phosphate uridylyltransferase (EC 2.7.7.9), encoded by fig|1736347.4.peg.468 or fig|1736347.4.peg.1306.
- H2O + 2 NAD + UDP-glucose ⇌ 2 NADH + 3 H+ + UDPglucuronate in the cytosol_0. UDP glucose NAD plus 6 oxidoreductase (EC 1.1.1.22), encoded by fig|1736347.4.peg.1520.
- NAD + 2-keto-3-deoxygluconate ⇌ NADH + H+ + 2,5-Diketo-3-deoxy-D-gluconate in the cytosol_0. 2-Dehydro-3-deoxy-D-gluconate:NAD+ 5-oxidoreductase (EC 1.1.1.125, 1.1.1.127), encoded by fig|1736347.4.peg.1685.
- H2O + NADP + 2,5-Dioxopentanoate → NADPH + 2-Oxoglutarate + 2 H+ in the cytosol_0. 2,5-dioxopentanoate:NADP+ 5-oxidoreductase (EC 1.2.1.26, 1.2.1.3), encoded by fig|1736347.4.peg.1692.
- ATP + L-Lyxulose ⇌ ADP + H+ + L-Xylulose 1-phosphate in the cytosol_0. ATP L xylulose 1 phosphotransferase (EC 2.7.1.5), encoded by fig|1736347.4.peg.1560.
- L-Xylulose 1-phosphate ⇌ Glycerone-phosphate + Glycolaldehyde in the cytosol_0. L xylulose 1 phosphate glycolaldehyde lyase glycerone phosphate forming (EC 4.1.2.19), encoded by fig|1736347.4.peg.696.
- NADP + L-Lyxitol ⇌ NADPH + H+ + L-Arabinose in the cytosol_0. L-Arabitol:NADP+ 1-oxidoreductase (EC 1.1.1.21), encoded by fig|1736347.4.peg.2501 or fig|1736347.4.peg.1658.
- L-Arabinose ⇌ L-Ribulose in the cytosol_0. L Arabinose aldose ketose isomerase (EC 5.3.1.4), encoded by fig|1736347.4.peg.894 or fig|1736347.4.peg.2181.
- NAD + Ribitol ⇌ NADH + H+ + D-Ribulose in the cytosol_0. Ribitol:NAD+ 2-oxidoreductase (EC 1.1.1.56), encoded by fig|1736347.4.peg.1558 or fig|1736347.4.peg.1558.